2-Oxocarboxylic acid metabolism - Apostichopus japonicus (Japanese sea cucumber)
KEGG pathway ajj01210
Organism: Apostichopus japonicus (Japanese sea cucumber) (Eukaryotes > Animals > other Deuterostomes > Echinoderms)
Derived from the reference map by orthology, which does not show that the pathway is active here.
Only part of this genome's gene assignments is listed here.
Class: Pathway map

Citrate cycle, first carbon oxidation, oxaloacetate => 2-oxoglutarate (module M00010, complete in this genome):
1) Oxaloacetate + Acetyl-CoA => Citrate. Citrate + CoA <=> Acetyl-CoA + H2O + Oxaloacetate (R00351, EC 2.3.3.1). Catalysed by citrate synthase: 139958406.
2) Citrate => Isocitrate. Citrate <=> cis-Aconitate + H2O (R01325, EC 4.2.1.3). Catalysed by aconitate hydratase: 139959809, 139966806. Then: Isocitrate <=> cis-Aconitate + H2O (R01900, EC 4.2.1.3). Catalysed by aconitate hydratase: 139959809, 139966806. Alternatively: Citrate <=> Isocitrate (R01324, EC 4.2.1.3). Catalysed by aconitate hydratase: 139959809, 139966806.
3) Isocitrate => 2-Oxoglutarate. Isocitrate + NADP+ <=> Oxalosuccinate + NADPH + H+ (R01899, EC 1.1.1.42). Catalysed by isocitrate dehydrogenase: 139966527, 139983643. Then: Oxalosuccinate <=> 2-Oxoglutarate + CO2 (R00268, EC 1.1.1.42). Catalysed by isocitrate dehydrogenase: 139966527, 139983643. Alternatively: Isocitrate + NADP+ <=> 2-Oxoglutarate + CO2 + NADPH + H+ (R00267, EC 1.1.1.42). Catalysed by isocitrate dehydrogenase: 139966527, 139983643. Alternatively: Isocitrate + NAD+ <=> 2-Oxoglutarate + CO2 + NADH + H+ (R00709, EC 1.1.1.41). Catalysed by isocitrate dehydrogenase (NAD+): 139960932, 139967320, 139978427.

Further reactions:
  3-Methyl-2-oxobutanoic acid <=> L-Valine. L-Valine + 2-Oxoglutarate <=> 3-Methyl-2-oxobutanoic acid + L-Glutamate (R01214, EC 2.6.1.42). Catalysed by branched-chain amino acid aminotransferase: 139969353, 139969374, 139969524.
  (S)-3-Methyl-2-oxopentanoic acid <=> L-Isoleucine. L-Isoleucine + 2-Oxoglutarate <=> (S)-3-Methyl-2-oxopentanoic acid + L-Glutamate (R02199, EC 2.6.1.42). Catalysed by branched-chain amino acid aminotransferase: 139969353, 139969374, 139969524.
  L-Glutamate => N-Acetyl-L-glutamate. Acetyl-CoA + L-Glutamate <=> CoA + N-Acetyl-L-glutamate (R00259, EC 2.3.1.1). Catalysed by N-acetylglutamate synthase: 139964875.
  N-Acetylornithine => L-Ornithine. N-Acetylornithine + H2O <=> Acetate + L-Ornithine (R00669, EC 3.5.1.14). Catalysed by aminoacylase: 139961701.
  2-Oxoglutarate <=> L-Glutamate. L-Alanine + 2-Oxoglutarate <=> Pyruvate + L-Glutamate (R00258, EC 2.6.1.2). Catalysed by alanine transaminase: 139962460.
  Links 2-Oxoglutarate + L-Phenylalanine and L-Glutamate + Phenylpyruvate. L-Phenylalanine + 2-Oxoglutarate <=> Phenylpyruvate + L-Glutamate (R00694, EC 2.6.1.1). Catalysed by aspartate aminotransferase, cytoplasmic: 139967688; aspartate aminotransferase, mitochondrial: 139965830.
  Links 2-Oxoglutarate + L-Tyrosine and L-Glutamate + 3-(4-Hydroxyphenyl)pyruvate. L-Tyrosine + 2-Oxoglutarate <=> 3-(4-Hydroxyphenyl)pyruvate + L-Glutamate (R00734, EC 2.6.1.1). Catalysed by aspartate aminotransferase, cytoplasmic: 139967688; aspartate aminotransferase, mitochondrial: 139965830.
  2-Oxoglutarate => Succinyl-CoA. 2-Oxoglutarate + CoA + NAD+ <=> Succinyl-CoA + CO2 + NADH + H+ (R08549, EC 1.2.1.105). Catalysed by 2-oxoglutarate dehydrogenase E1 component: 139968565; dihydrolipoyl dehydrogenase: 139961941; 2-oxoglutarate dehydrogenase E2 component (dihydrolipoamide succinyltransferase): 139972147.
  2-Oxoadipate => Glutaryl-CoA. 2-Oxoadipate + CoA + NAD+ <=> Glutaryl-CoA + CO2 + NADH + H+ (R01933, EC 1.2.1.-). Catalysed by dihydrolipoyl dehydrogenase: 139961941; 2-oxoglutarate dehydrogenase E2 component (dihydrolipoamide succinyltransferase): 139972147; 2-oxoadipate dehydrogenase E1 component: 139971374.
  2-Oxoadipate <=> L-2-Aminoadipate. L-2-Aminoadipate + 2-Oxoglutarate <=> 2-Oxoadipate + L-Glutamate (R01939, EC 2.6.1.39). Catalysed by kynurenine/2-aminoadipate aminotransferase: 139980333.
  Pyruvate => Acetyl-CoA. Pyruvate + CoA + NAD+ <=> Acetyl-CoA + CO2 + NADH + H+ (R00209, EC 1.2.1.104). Catalysed by pyruvate dehydrogenase E1 component subunit alpha: 139960034; pyruvate dehydrogenase E1 component subunit beta: 139960935; dihydrolipoyl dehydrogenase: 139961941; pyruvate dehydrogenase E2 component (dihydrolipoyllysine-residue acetyltransferase): 139954983.
  3-Methyl-2-oxobutanoic acid => 2-Methylpropanoyl-CoA. 3-Methyl-2-oxobutanoic acid + CoA + NAD+ <=> 2-Methylpropanoyl-CoA + CO2 + NADH + H+ (R01210, EC 1.2.1.25). Catalysed by 2-oxoisovalerate dehydrogenase E1 component subunit alpha: 139970673; 2-oxoisovalerate dehydrogenase E1 component subunit beta: 139962495; dihydrolipoyl dehydrogenase: 139961941; 2-oxoisovalerate dehydrogenase E2 component (dihydrolipoyl transacylase): 139956404.
  2-Oxobutanoate <=> (S)-2-Aminobutanoate. (S)-2-Aminobutanoate + 2-Oxoglutarate <=> 2-Oxobutanoate + L-Glutamate (R10991, EC 2.6.1.42). Catalysed by branched-chain amino acid aminotransferase: 139969353, 139969374, 139969524.
  2-Oxobutanoate <=> (S)-2-Aminobutanoate. L-Alanine + 2-Oxobutanoate <=> Pyruvate + (S)-2-Aminobutanoate (R10992, EC 2.6.1.44). Catalysed by alanine-glyoxylate transaminase / (R)-3-amino-2-methylpropionate-pyruvate transaminase: 139959343, 139965034.
  (S)-3-Methyl-2-oxopentanoic acid => (S)-2-Methylbutanoyl-CoA. (S)-3-Methyl-2-oxopentanoic acid + CoA + NAD+ <=> (S)-2-Methylbutanoyl-CoA + CO2 + NADH + H+ (R03171, EC 1.2.1.25). Catalysed by 2-oxoisovalerate dehydrogenase E1 component subunit alpha: 139970673; 2-oxoisovalerate dehydrogenase E1 component subunit beta: 139962495; dihydrolipoyl dehydrogenase: 139961941; 2-oxoisovalerate dehydrogenase E2 component (dihydrolipoyl transacylase): 139956404.
  Oxaloacetate <=> L-Aspartate. L-Aspartate + 2-Oxoglutarate <=> Oxaloacetate + L-Glutamate (R00355, EC 2.6.1.1). Catalysed by aspartate aminotransferase, cytoplasmic: 139967688; aspartate aminotransferase, mitochondrial: 139965830.
  4-Methyl-2-oxopentanoate <=> L-Leucine. L-Leucine + 2-Oxoglutarate <=> 4-Methyl-2-oxopentanoate + L-Glutamate (R01090, EC 2.6.1.42). Catalysed by branched-chain amino acid aminotransferase: 139969353, 139969374, 139969524.
  4-Methyl-2-oxopentanoate => 3-Methylbutanoyl-CoA. 4-Methyl-2-oxopentanoate + CoA + NAD+ <=> 3-Methylbutanoyl-CoA + CO2 + NADH + H+ (R01651, EC 1.2.1.25). Catalysed by 2-oxoisovalerate dehydrogenase E1 component subunit alpha: 139970673; 2-oxoisovalerate dehydrogenase E1 component subunit beta: 139962495; dihydrolipoyl dehydrogenase: 139961941; 2-oxoisovalerate dehydrogenase E2 component (dihydrolipoyl transacylase): 139956404.
  L-Alanine <=> Pyruvate. L-Alanine + Glyoxylate <=> Pyruvate + Glycine (R00369, EC 2.6.1.44). Catalysed by alanine-glyoxylate transaminase / (R)-3-amino-2-methylpropionate-pyruvate transaminase: 139959343, 139965034; alanine-glyoxylate transaminase / serine-glyoxylate transaminase / serine-pyruvate transaminase: 139975588.
  Links 2-Oxo-5-methylthiopentanoic acid and Homomethionine. 2-Oxo-5-methylthiopentanoic acid + L-Amino acid <=> Homomethionine + 2-Oxo acid (R08622, EC 2.6.1.-). Catalysed by branched-chain amino acid aminotransferase: 139969353, 139969374, 139969524.
  Links 2-Oxo-6-methylthiohexanoic acid and Dihomomethionine. 2-Oxo-6-methylthiohexanoic acid + L-Amino acid <=> Dihomomethionine + 2-Oxo acid (R08626, EC 2.6.1.-). Catalysed by branched-chain amino acid aminotransferase: 139969353, 139969374, 139969524.

Modules complete in this genome:
  Lysine degradation, lysine => saccharopine => acetoacetyl-CoA (M00032)
  Citrate cycle, first carbon oxidation, oxaloacetate => 2-oxoglutarate (M00010)
  Citrate cycle, second carbon oxidation, 2-oxoglutarate => oxaloacetate (M00011)
  Pyruvate oxidation, pyruvate => acetyl-CoA (M00307)
